Organism: Pseudomonas aeruginosa
Category: Metabolite Pathway / Metabolic
Propagated by homology from SMP0001439

## Summary
Phospholipids are membrane components in P. aeruginosa. All phospholipids contain sn-glycerol-3-phosphate esterified with fatty acids at the sn-1 and sn-2 positions. The reaction starts from a glycerone phosphate (dihydroxyacetone phosphate) produced in glycolysis. The glycerone phosphate is transformed into an sn-glycerol 3-phosphate (glycerol 3 phosphate) by NADPH-driven glycerol-3-phosphate dehydrogenase. sn-Glycerol 3-phosphate is transformed to a 1-acyl-sn-glycerol 3-phosphate (lysophosphatidic acid). This can be achieved by an sn-glycerol-3-phosphate acyltransferase that interacts either with a long-chain acyl-CoA or with an acyl-[acp]. The 1-acyl-sn-glycerol 3-phosphate is transformed into a 1,2-diacyl-sn-glycerol 3-phosphate (phosphatidic acid) through a 1-acylglycerol-3-phosphate O-acyltransferase. This compound is then converted into a CPD-diacylglycerol through a CTP phosphatidate cytididyltransferase. CPD-diacylglycerol can be transformed either into an L-1-phosphatidylserine or an L-1-phosphatidylglycerol-phosphate through a phosphatidylserine synthase or a phosphatidylglycerophosphate synthase, respectively. The L-1-phosphatidylserine transforms into L-1-phosphatidylethanolamine through a phosphatidylserine decarboxylase. On the other hand, L-1-phosphatidylglycerol-phosphate gets transformed into an L-1-phosphatidyl-glycerol through a phosphatidylglycerophosphatase. These 2 products combine to produce a cardiolipin and an ethanolamine. The L-1 phosphatidyl-glycerol can also interact with cardiolipin synthase resulting in a glycerol and a cardiolipin.

## Reactions
1. Dihydroxyacetone phosphate + Hydrogen Ion + NADPH => NADP + Glycerol 3-phosphate; enzyme: glycerol-3-phosphate dehydrogenase (aerobic); EC 1.1.1.94
2. CDP-DG(17:0cycw7/18:1(9Z)) + Glycerol 3-phosphate => Cytidine monophosphate + PGP(17:0cycw7/18:1(9Z)) + Hydrogen Ion; EC 2.7.8.5
3. PGP(17:0cycw7/18:1(9Z)) + Water => Phosphate + PG(17:0cycw7/18:1(9Z)); enzyme: phosphatidylglycerophosphatase
4. PG(19:0cycw7/18:1(9Z)) + PG(17:0cycw7/18:1(9Z)) => Glycerol + CL(19:0cycw7/18:1(9Z)/17:0cycw7/18:1(9Z)); enzyme: cardiolipin synthase (clsA); EC 2.7.8.-
5. acyl-[acp] + Glycerol 3-phosphate => a holo-[acyl-carrier protein] + LPA(19:0cycw7/0:0); enzyme: Glycerol-3-phosphate acyltransferase (plsB); EC 2.3.1.15
6. LPA(19:0cycw7/0:0) + Oleoyl-CoA => Coenzyme A + PA(19:0cycw7/18:1(9Z))
7. Cytidine triphosphate + Hydrogen Ion + PA(19:0cycw7/18:1(9Z)) => CDP-DG(19:0cycw7/18:1(9Z)) + Pyrophosphate
8. CDP-DG(19:0cycw7/18:1(9Z)) + L-Serine => Cytidine monophosphate + Hydrogen Ion + PS(19:0cycw7/18:1(9Z))
9. Hydrogen Ion + PS(19:0cycw7/18:1(9Z)) => PE(19:0cycw7/18:1(9Z)) + Carbon dioxide; enzyme: Phosphatidylserine decarboxylase proenzyme (psd)
10. PE(19:0cycw7/18:1(9Z)) + PG(17:0cycw7/18:1(9Z)) => Ethanolamine + CL(19:0cycw7/18:1(9Z)/17:0cycw7/18:1(9Z))
11. LPA(19:0cycw7/0:0) + acyl-[acp] => a holo-[acyl-carrier protein] + PA(19:0cycw7/18:1(9Z)); EC 2.3.1.51
12. 11,12-Methyleneoctadecanoyl-CoA + Glycerol 3-phosphate => Coenzyme A + LPA(19:0cycw7/0:0); enzyme: Glycerol-3-phosphate acyltransferase (plsB)

## Linked pathways
Glycolysis and Pyruvate Dehydrogenase (SMP0000807) via Dihydroxyacetone phosphate

## Proteins
Cardiolipin synthase A (clsA, B7V5T6); acyl-[acp]; Phosphatidylserine decarboxylase proenzyme (psd, A6VD70); Glycerol-3-phosphate acyltransferase (plsB, B7V2U0)

## Metabolites
11,12-Methyleneoctadecanoyl-CoA; CDP-DG(17:0cycw7/18:1(9Z)); CDP-DG(19:0cycw7/18:1(9Z)); CL(19:0cycw7/18:1(9Z)/17:0cycw7/18:1(9Z)); Carbon dioxide; Coenzyme A; Cytidine monophosphate; Cytidine triphosphate; Dihydroxyacetone phosphate; Ethanolamine; Glycerol; Glycerol 3-phosphate; Hydrogen Ion; L-Serine; LPA(19:0cycw7/0:0); NADP; NADPH; Oleoyl-CoA; PA(19:0cycw7/18:1(9Z)); PE(19:0cycw7/18:1(9Z)); PG(17:0cycw7/18:1(9Z)); PG(19:0cycw7/18:1(9Z)); PGP(17:0cycw7/18:1(9Z)); PS(19:0cycw7/18:1(9Z)); Phosphate; Pyrophosphate; Water; a holo-[acyl-carrier protein]

## References
PMID 17038190, PMID 28767643, PMID 8654980, PMID 10984043, PMID 19047519

Pathway: Phospholipid Biosynthesis CL(19:0cycw7/18:1(9Z)/17:0cycw7/18:1(9Z)) (SMP0121750, PW123058)